One subsystem of Nostoc-punctiforme (paromita98/RECONSTRUCTION-OF-GENOME-SCALE-METABOLIC-MODEL), a genome-scale metabolic model of Nostoc punctiforme: 7 reactions and 1 gene.

reaction | equation | compartment | EC | gene rule | PMID
GTP 7,8-8,9-dihydrolase | H2O + GTP -> 2 H+ + Formate + 7,8-Dihydroneopterin 3'-triphosphate | cytosol | 3.5.4.16 | NC_010628_1_2093842_2093303 | -
formamidopyrimidine nucleoside triphosphate amidohydrolase | H2O + Formamidopyrimidine nucleoside triphosphate <-> H+ + Formate + 2,5-Diaminopyrimidine nucleoside triphosphate | cytosol | 3.5.4.16 | NC_010628_1_2093842_2093303 | -
2,5-Diaminopyrimidine nucleoside triphosphate mutase | 2,5-Diaminopyrimidine nucleoside triphosphate <-> 2,5-Diamino-6-(5'-triphosphoryl-3',4'-trihydroxy-2'-oxopentyl)- amino-4-oxopyrimidine | cytosol | 3.5.4.16 | NC_010628_1_2093842_2093303 | -
2-Amino-4-hydroxy-6-(erythro-1,2,3-trihydroxypropyl) dihydropteridine triphosphate hydrolase | 2,5-Diamino-6-(5'-triphosphoryl-3',4'-trihydroxy-2'-oxopentyl)- amino-4-oxopyrimidine -> H2O + 7,8-Dihydroneopterin 3'-triphosphate | cytosol | 3.5.4.16 | NC_010628_1_2093842_2093303 | -
GTP 8,9-hydrolase | H2O + GTP -> H+ + Formamidopyrimidine nucleoside triphosphate | cytosol | 3.5.4.16 | NC_010628_1_2093842_2093303 | -
ATP:2-amino-4-hydroxy-6-hydroxymethyl-7,8-dihydropteridine 6'-pyrophosphotransferase | ATP + 6-hydroxymethyl dihydropterin -> H+ + AMP + 2-Amino-4-hydroxy-6-hydroxymethyl-7-8-dihydropteridinediphosphate | cytosol | 2.7.6.3 | - | -
2-amino-4-hydroxy-6-hydroxymethyldihydropteridine diphosphokinase | ATP + 2-amino-6-[1-hydroxyethyl]-7-methyl-7,8-dihydropterin -> 2 H+ + AMP + [1-(2-amino-7-methyl-4-oxo-7,8-dihydro-3H-pteridin-6-yl)]ethyl diphosphate | cytosol | 2.7.6.3 | - | -

Subsystem: 6-hydroxymethyl-dihydropterin diphosphate biosynthesis IV (Plasmodium)